De Novo Triacylglycerol Biosynthesis TG(a-21:0/i-17:0/16:0) (SMP0038537, PW039441)

Organism: Homo sapiens
Category: Metabolic

Summary
A triglyceride (TG, triacylglycerol, TAG, or triacylglyceride) is an ester derived from glycerol and three fatty acids. Triglycerides are the main constituents of body fat in humans and other animals, as well as vegetable fat. They are also present in the blood to enable the bidirectional transference of adipose fat and blood glucose from the liver, and are a major component of human skin oils. (Wikipedia) De novo biosynthesis of triglycerides is also known as the phosphatidic acid pathway, and it is mainly associated with the liver and adipose tissue. All membrane-localized enzymes are coloured dark green in the image. First, dihydroxyacetone phosphate (or glycerone phosphate) from glycolysis is used by the cytosolic enzyme glycerol-3-phosphate dehydrogenase [NAD(+)] to synthesize sn-glycerol 3-phosphate. Second, the mitochondrial outer membrane enzyme glycerol-3-phosphate acyltransferase esterifies an acyl-group to the sn-1 position of sn-glycerol 3-phosphate to form 1-acyl-sn-glycerol 3-phosphate (lysophosphatidic acid or LPA). The next three steps are localized to the endoplasmic reticulum membrane. The enzyme 1-acyl-sn-glycerol-3-phosphate acyltransferase converts LPA into phosphatidic acid (1,2-diacyl-sn-glycerol 3-phosphate) by esterifying an acyl-group to the sn-2 position of the glycerol backbone. Next, magnesium-dependent phosphatidate phosphatase catalyzes the conversion of phosphatidic acid into diacylglycerol. Last, the enzyme diacylglycerol O-acyltransferase synthesizes triacylglycerol from diacylglycerol and a fatty acyl-CoA.

Proteins
Glycerol-3-phosphate acyltransferase 1, mitochondrial (GPAM, Q9HCL2); Glycerol-3-phosphate dehydrogenase [NAD(+)], cytoplasmic (GPD1, P21695); 1-acyl-sn-glycerol-3-phosphate acyltransferase alpha (AGPAT1, Q99943); Diacylglycerol O-acyltransferase 1 (DGAT1, O75907); Phosphatidate phosphatase LPIN1 (LPIN1, Q14693)

Metabolites
Anteisoheneicosanoyl-CoA; Coenzyme A; DG(a-21:0/i-17:0/0:0); Dihydroxyacetone phosphate; Glycerol 3-phosphate; Hydrogen Ion; Isoheptadecanoyl-CoA; LPA(a-21:0/0:0); NAD; NADH; PA(a-21:0/i-17:0); Palmityl-CoA; Phosphate; TG(a-21:0/i-17:0/16:0); Water

Reactions and transport
1. NADH + Dihydroxyacetone phosphate + Hydrogen Ion => NAD + Glycerol 3-phosphate; catalysed by Glycerol-3-phosphate dehydrogenase [NAD(+)], cytoplasmic (GPD1)
2. Anteisoheneicosanoyl-CoA + Glycerol 3-phosphate => Coenzyme A + LPA(a-21:0/0:0); catalysed by Glycerol-3-phosphate acyltransferase 1, mitochondrial (GPAM)
3. Isoheptadecanoyl-CoA + LPA(a-21:0/0:0) => Coenzyme A + PA(a-21:0/i-17:0); catalysed by 1-acyl-sn-glycerol-3-phosphate acyltransferase alpha (AGPAT1)
4. PA(a-21:0/i-17:0) + Water => DG(a-21:0/i-17:0/0:0) + Phosphate; catalysed by Phosphatidate phosphatase LPIN1 (LPIN1)
5. DG(a-21:0/i-17:0/0:0) + Palmityl-CoA => Coenzyme A + TG(a-21:0/i-17:0/16:0); catalysed by Diacylglycerol O-acyltransferase 1 (DGAT1)

Linked pathways
Glycolysis via Dihydroxyacetone phosphate

References
PMID 18238778, PMID 21873652, PMID 16214399, PMID 8944226, PMID 24549054, PMID 7772607, PMID 14702039, PMID 17974005